Phenylalanine metabolism in Shigella dysenteriae serotype 1 (strain Sd197)
Subsystem of Path2Models BMID000000141473, a genome-scale metabolic model of Shigella dysenteriae serotype 1 (strain Sd197). It holds 11 reactions and 19 genes.
The model assigns no subsystems; reactions are grouped by the KEGG pathway of their KEGG reaction, so a group may be only a fragment of its pathway. Arrows are two-way because the pipeline did not curate directions.

1. L-Phenylalanine:2-oxoglutarate aminotransferase (MNXR32168_i), EC 2.6.1.1, 2.6.1.24, 2.6.1.42, 2.6.1.5, 2.6.1.57, 2.6.1.58, 2.6.1.60, 2.6.1.7, 2.6.1.9
   2-oxoglutarate + L-phenylalanine <=> keto-phenylpyruvate + L-glutamate  (intracellular)
   Genes: SDY_4520 or SDY_2220 or SDY_2329 or MetaCyc_GJEW_2325_MONOMER or MetaCyc_GJEW_4516_MONOMER

2. D-phenylalanine:acceptor oxidoreductase (deaminating) (MNXR59246_i), EC 1.4.99.1
   H2O + D-phenylalanine zwitterion + an oxidized electron acceptor <=> NH4(+) + keto-phenylpyruvate + AH2  (intracellular)
   Genes: SDY_1226

3. L-phenylalanine:NAD+ oxidoreductase (deaminating) (MNXR7121_i), EC 1.4.1.20, 1.4.1.9
   H2O + NAD(+) + L-phenylalanine <=> H(+) + NADH(2-) + NH4(+) + keto-phenylpyruvate  (intracellular)
   Genes: SDY_2220 or SDY_2329 or SDY_4520

4. acetaldehyde:NAD+ oxidoreductase (CoA-acetylating) (MNXR353_i), EC 1.2.1.10
   H(+) + NADH(2-) + acetyl-CoA(4-) <=> CoA + acetaldehyde + NAD(+)  (intracellular)
   Genes: SDY_1295 or MetaCyc_GJEW_1527_MONOMER

5. (S)-3-hydroxyacyl-CoA:NAD+ oxidoreductase (MNXR60328_i), EC 1.1.1.157, 1.1.1.35
   H(+) + NADH(2-) + 3-oxoadipyl-CoA(5-) <=> 3-hydroxyadipyl-CoA + NAD(+)  (intracellular)
   Genes: SDY_2542 or SDY_3899 or MetaCyc_GJEW_2538_MONOMER or MetaCyc_GJEW_3895_MONOMER

6. (3S)-3-hydroxyacyl-CoA hydro-lyase (MNXR60329_i), EC 4.2.1.17
   H2O + 2,3-didehydroadipoyl-CoA <=> 3-hydroxyadipyl-CoA  (intracellular)
   Genes: SDY_2542 or SDY_3899

7. Phenylethylalcohol:NAD+ oxidoreductase (MNXR15084_i), EC 1.1.1.1, 1.1.1.90
   H(+) + NADH(2-) + phenylacetaldehyde <=> 2-phenylethanol + NAD(+)  (intracellular)
   Genes: MetaCyc_GJEW_1291_MONOMER or MetaCyc_GJEW_1482_MONOMER or MetaCyc_GJEW_1604_MONOMER

8. L-Phenylalanine:oxygen oxidoreductase (deaminating) (MNXR10200_i), EC 1.4.3.2
   H2O + dioxygen + L-phenylalanine <=> NH4(+) + keto-phenylpyruvate + hydrogen peroxide  (intracellular)
   Genes: SDY_2220 or SDY_2329 or SDY_4520

9. L-phenylalanine:pyruvate aminotransferase (MNXR8072_i), EC 2.6.1.58
   pyruvate + L-phenylalanine <=> keto-phenylpyruvate + L-alanine zwitterion  (intracellular)
   Genes: SDY_2220 or SDY_2329 or SDY_4520

10. N-Benzoylglycine amidohydrolase (MNXR3787_i), EC 3.5.1.32
   benzoate + glycine <=> N-benzoylglycine + H2O  (intracellular)
   Genes: SDY_3770 or MetaCyc_GJEW_3766_MONOMER

11. Succinyl-CoA:acetyl-CoA C-acyltransferase (MNXR209_i), EC 2.3.1.-, 2.3.1.16, 2.3.1.174
   CoA + 3-oxoadipyl-CoA(5-) <=> acetyl-CoA(4-) + succinyl-CoA(5-)  (intracellular)
   Genes: SDY_2543 or SDY_3900

Genes: SDY_4520, SDY_2220, SDY_2329, MetaCyc_GJEW_2325_MONOMER, MetaCyc_GJEW_4516_MONOMER, SDY_1226, SDY_3770, MetaCyc_GJEW_3766_MONOMER, SDY_2543, SDY_3900, SDY_1295, MetaCyc_GJEW_1527_MONOMER, SDY_2542, SDY_3899, MetaCyc_GJEW_2538_MONOMER, MetaCyc_GJEW_3895_MONOMER, MetaCyc_GJEW_1291_MONOMER, MetaCyc_GJEW_1482_MONOMER, MetaCyc_GJEW_1604_MONOMER